AGORA2 Acinetobacter baumannii AB307 0294: Pyrimidine catabolism
Organism: Acinetobacter baumannii AB307 0294
8 reactions and 5 genes.

reaction | equation | compartment | EC | gene rule | PMID
DUTPDP: DUTP Diphosphatase | dUTP + H2O -> dUMP + H+ + Diphosphate | cytosol | 3.6.1.-, 3.6.1.23, 3.6.1.9 | ABBFA_RS13520 | -
NTD1: 5-Nucleotidase (dUMP) | dUMP + H2O -> Deoxyuridine + phosphate | cytosol | 3.1.3.5, 3.1.3.89 | ABBFA_RS08600 or (ABBFA_RS05090 or ABBFA_RS08360) | -
NTD3: 5-Nucleotidase (dCMP) | dCMP + H2O -> Deoxycytidine + phosphate | cytosol | 3.1.3.5, 3.1.3.89 | ABBFA_RS08600 | -
NTD4: 5-Nucleotidase (CMP) | CMP + H2O -> Cytidine + phosphate | cytosol | 3.1.3.5, 3.1.3.91 | ABBFA_RS08600 | -
PYNP1r: pyrimidine nucleoside phosphorylase cytosine | cytosine + alpha-D-Ribose 1-phosphate <-> Cytidine + phosphate | cytosol | 2.4.2.2 | - | -
NTD5: 5-Nucleotidase (dTMP) | dTMP + H2O -> phosphate + Thymidine | cytosol | 3.1.3.35, 3.1.3.5, 3.1.3.89 | ABBFA_RS08600 | -
UP4GH: P1,P4-Bis(5-nucleosyl)-tetraphosphate nucleotidohydrolase | H2O + P1,P4-Bis(5-uridyl) tetraphosphate; UppppU <-> 2 H+ + UMP + UTP | cytosol | 3.6.1.17 | ABBFA_RS09025 | -
NTD2: 5-Nucleotidase (UMP) | H2O + UMP -> phosphate + Uridine | cytosol | 3.1.3.5 | ABBFA_RS08600 | -